Exchange and demand reactions in Streptomyces coelicolor A3(2)
Subsystem of Streptomyces coelicolor A3(2) (ModelSEED/ProjectNotebooks), a genome-scale metabolic model of Streptomyces coelicolor A3(2). It holds 65 reactions.

Boundary reactions, extracellular space, both ways: NH3; Amylotriose; Glycerol; L-methionine R-oxide; Maltohexaose; Sulfate; CO2; Spermidine; L-Idonate; Maltose; Molybdate; BET; L-Arabinose; BIOT; Thyminose; GLCN; Hg2+; L-Lactate; Uracil; L-Isoleucine; K+; L-Leucine; Vitamin B12r; Phosphate; (S)(+)-Allantoin_C4H6N4O3; Nitrite; D-Ribose; O2; L-Methionine S-oxide; L-Methionine; Urea; L-Proline; Putrescine; Nitrate; Glycine; Thiamin; Cl-; fe3; Cytosine; H2O; Taurine; Zn2+; D-Serine; Cu2+; L-Valine; L-Glutamate; Mg; Co2+; Cd2+; D-Fructose; D-Glucose; Pb; ocdca; Na+; Ca2+; HYXN; D-Alanine; Fe2+; Cbl; H+; Mn2+; D-Methionine; L-Serine; Vitamin B12.

Boundary reactions, cytosol, both ways: Biomass.